# Biosynthesis of cofactors - Geminocystis sp. NIES-3708 (part 2 of 2)
KEGG pathway gee01240
Organism: Geminocystis sp. NIES-3708 (Prokaryotes > Bacteria > Cyanobacteriota > Geminocystis)
Derived from the reference map by orthology, which does not show that the pathway is active here.

[Cobalamin biosynthesis, cobyrinate a,c-diamide => cobalamin (module M00122, partly present)]
Step 8: Adenosine-GDP-cobinamide + alpha-Ribazole => Cobamide coenzyme. Cobamide coenzyme + GMP <=> Adenosine-GDP-cobinamide + alpha-Ribazole (R05223, EC 2.7.8.26). Catalysed by adenosylcobinamide-GDP ribazoletransferase: GM3708_3460.

[Pimeloyl-ACP biosynthesis, BioC-BioH pathway, malonyl-ACP => pimeloyl-ACP (module M00572, partly present)]
Step 1: Malonyl-[acyl-carrier protein] => Malonyl-[acp] methyl ester. Reaction R09543. No gene is listed for this step.
Step 2: Malonyl-[acp] methyl ester => 3-Ketoglutaryl-[acp] methyl ester. Malonyl-[acp] methyl ester + Malonyl-[acyl-carrier protein] <=> 3-Ketoglutaryl-[acp] methyl ester + CO2 + Acyl-carrier protein (R10115, EC 2.3.1.179). Catalysed by 3-oxoacyl-[acyl-carrier-protein] synthase II: GM3708_3137, GM3708_325.
Step 3: 3-Ketoglutaryl-[acp] methyl ester => 3-Hydroxyglutaryl-[acp] methyl ester. 3-Ketoglutaryl-[acp] methyl ester + NADPH + H+ <=> 3-Hydroxyglutaryl-[acp] methyl ester + NADP+ (R10116, EC 1.1.1.100). Catalysed by 3-oxoacyl-[acyl-carrier protein] reductase: GM3708_1390.
Step 4: 3-Hydroxyglutaryl-[acp] methyl ester => Enoylglutaryl-[acp] methyl ester. 3-Hydroxyglutaryl-[acp] methyl ester <=> Enoylglutaryl-[acp] methyl ester + H2O (R10117, EC 4.2.1.59). Catalysed by 3-hydroxyacyl-[acyl-carrier-protein] dehydratase: GM3708_2977.
Step 5: Enoylglutaryl-[acp] methyl ester => Glutaryl-[acp] methyl ester. Enoylglutaryl-[acp] methyl ester + NADPH + H+ <=> Glutaryl-[acp] methyl ester + NADP+ (R10118, EC 1.3.1.10). Catalysed by enoyl-[acyl-carrier protein] reductase I: GM3708_1771.
Step 6: Glutaryl-[acp] methyl ester => 3-Ketopimeloyl-[acp] methyl ester. Glutaryl-[acp] methyl ester + Malonyl-[acyl-carrier protein] <=> 3-Ketopimeloyl-[acp] methyl ester + CO2 + Acyl-carrier protein (R10119, EC 2.3.1.179). Catalysed by 3-oxoacyl-[acyl-carrier-protein] synthase II: GM3708_3137, GM3708_325.
Step 7: 3-Ketopimeloyl-[acp] methyl ester => 3-Hydroxypimeloyl-[acp] methyl ester. 3-Ketopimeloyl-[acp] methyl ester + NADPH + H+ <=> 3-Hydroxypimeloyl-[acp] methyl ester + NADP+ (R10120, EC 1.1.1.100). Catalysed by 3-oxoacyl-[acyl-carrier protein] reductase: GM3708_1390.
Step 8: 3-Hydroxypimeloyl-[acp] methyl ester => Enoylpimeloyl-[acp] methyl ester. 3-Hydroxypimeloyl-[acp] methyl ester <=> Enoylpimeloyl-[acp] methyl ester + H2O (R10121, EC 4.2.1.59). Catalysed by 3-hydroxyacyl-[acyl-carrier-protein] dehydratase: GM3708_2977.
Step 9: Enoylpimeloyl-[acp] methyl ester => Pimeloyl-[acyl-carrier protein] methyl ester. Enoylpimeloyl-[acp] methyl ester + NADPH + H+ <=> Pimeloyl-[acyl-carrier protein] methyl ester + NADP+ (R10122, EC 1.3.1.10). Catalysed by enoyl-[acyl-carrier protein] reductase I: GM3708_1771.
Step 10: Pimeloyl-[acyl-carrier protein] methyl ester => Pimeloyl-[acyl-carrier protein]. Reaction R09725. No gene is listed for this step.

[Cobalamin biosynthesis, aerobic, uroporphyrinogen III => precorrin 2 => cobyrinate a,c-diamide (module M00925, partly present)]
Step 1: Uroporphyrinogen III => Precorrin 2. Reaction R03194 (GM3708_1285, GM3708_3280), as in step 1 of module M00924.
Step 2: Precorrin 2 => Precorrin 3A. S-Adenosyl-L-methionine + Precorrin 2 <=> S-Adenosyl-L-homocysteine + Precorrin 3A + H+ (R03948, EC 2.1.1.130). Catalysed by precorrin-2/cobalt-factor-2 C20-methyltransferase: GM3708_1112.
Step 3: Precorrin 3A => Precorrin 3B. Reaction R05217. No gene is listed for this step.
Step 4: Precorrin 3B => Precorrin 4. S-Adenosyl-L-methionine + Precorrin 3B <=> S-Adenosyl-L-homocysteine + Precorrin 4 (R05180, EC 2.1.1.131). Catalysed by cobalt-precorrin 5A hydrolase / cobalt-factor III methyltransferase / precorrin-3B C17-methyltransferase: GM3708_1111.
Step 5: Precorrin 4 => Precorrin 5. S-Adenosyl-L-methionine + Precorrin 4 <=> S-Adenosyl-L-homocysteine + Precorrin 5 (R05181, EC 2.1.1.133). Catalysed by precorrin-4/cobalt-precorrin-4 C11-methyltransferase: GM3708_2468.
Step 6: Precorrin 5 => Precorrin 6X. Reaction R05219. No gene is listed for this step.
Step 7: Precorrin 6X => Precorrin 6Y. Reaction R05150. No gene is listed for this step.
Step 8: Precorrin 6Y => Precorrin 8X. 2 S-Adenosyl-L-methionine + Precorrin 6Y <=> 2 S-Adenosyl-L-homocysteine + Precorrin 8X + CO2 (R05149, EC 2.1.1.132). Catalysed by precorrin-6B C5,15-methyltransferase / cobalt-precorrin-6B C5,C15-methyltransferase: GM3708_1115.
Step 9: Precorrin 8X <=> Hydrogenobyrinate (R05177, EC 5.4.99.61). Catalysed by precorrin-8X/cobalt-precorrin-8 methylmutase: GM3708_1113, GM3708_1350.
Step 10: Hydrogenobyrinate => Hydrogenobyrinate a,c diamide. Hydrogenobyrinate + 2 L-Glutamine + 2 ATP + 2 H2O <=> Hydrogenobyrinate a,c diamide + 2 Orthophosphate + 2 L-Glutamate + 2 ADP (R05224, EC 6.3.5.9). Catalysed by cobyrinic acid a,c-diamide synthase: GM3708_3500.
Step 11: Hydrogenobyrinate a,c diamide => Cob(II)yrinate a,c diamide. Hydrogenobyrinate a,c diamide + Cobalt ion + ATP + H2O <=> Cob(II)yrinate a,c diamide + Orthophosphate + ADP + H+ (R05227, EC 6.6.1.2). Catalysed by cobaltochelatase CobN: GM3708_3271.

[De novo pyrimidine biosynthesis, glutamine (+ PRPP) => UMP (module M00051, partly present)]
Step 1: L-Glutamine => Carbamoyl phosphate. 2 ATP + L-Glutamine + HCO3- + H2O <=> 2 ADP + Orthophosphate + L-Glutamate + Carbamoyl phosphate (R00575, EC 6.3.5.5). Catalysed by carbamoyl-phosphate synthase large subunit: GM3708_3397; carbamoyl-phosphate synthase small subunit: GM3708_1516.
Step 2: Carbamoyl phosphate => N-Carbamoyl-L-aspartate. Carbamoyl phosphate + L-Aspartate <=> Orthophosphate + N-Carbamoyl-L-aspartate (R01397, EC 2.1.3.2). Catalysed by aspartate carbamoyltransferase catalytic subunit: GM3708_2164.
Step 3: N-Carbamoyl-L-aspartate => (S)-Dihydroorotate. (S)-Dihydroorotate + H2O <=> N-Carbamoyl-L-aspartate (R01993, EC 3.5.2.3). Catalysed by dihydroorotase: GM3708_2246, GM3708_2568.
Step 4: (S)-Dihydroorotate => Orotate. (S)-Dihydroorotate + Quinone <=> Orotate + Hydroquinone (R01868, EC 1.3.5.2). Catalysed by dihydroorotate dehydrogenase: GM3708_3283.
Step 5: Orotate + 5-Phospho-alpha-D-ribose 1-diphosphate => Orotidine 5'-phosphate. Orotidine 5'-phosphate + Diphosphate <=> Orotate + 5-Phospho-alpha-D-ribose 1-diphosphate (R01870, EC 2.4.2.10). Catalysed by orotate phosphoribosyltransferase: GM3708_2502.
Step 6: Orotidine 5'-phosphate => UMP. Orotidine 5'-phosphate <=> UMP + CO2 (R00965, EC 4.1.1.23). Catalysed by orotidine-5'-phosphate decarboxylase: GM3708_979.

[Thiamine biosynthesis, prokaryotes, AIR (+ DXP/tyrosine) => TMP/TPP (module M00127, partly present)]
Step 1: Sulfur-carrier protein => Adenylyl-[sulfur-carrier protein]. Reaction R07459. No gene is listed for this step.
Step 2: Adenylyl-[sulfur-carrier protein] => Thiocarboxy-[sulfur-carrier protein]. Reaction R07461. No gene is listed for this step.
Step 3: New starting compound: L-Tyrosine => Iminoglycine. Reaction R10246. No gene is listed for this step.
Step 4: 1-Deoxy-D-xylulose 5-phosphate + Iminoglycine + Thiocarboxy-[sulfur-carrier protein] => 2-[(2R,5Z)-2-Carboxy-4-methylthiazol-5(2H)-ylidene]ethyl phosphate. 1-Deoxy-D-xylulose 5-phosphate + Iminoglycine + Thiocarboxy-[sulfur-carrier protein] <=> 2-[(2R,5Z)-2-Carboxy-4-methylthiazol-5(2H)-ylidene]ethyl phosphate + Sulfur-carrier protein + 2 H2O (R10247, EC 2.8.1.10). Catalysed by thiazole synthase: GM3708_507.
Step 5: 2-[(2R,5Z)-2-Carboxy-4-methylthiazol-5(2H)-ylidene]ethyl phosphate => 2-(2-Carboxy-4-methylthiazol-5-yl)ethyl phosphate. Reaction R09977. No gene is listed for this step.
Step 6: New starting compound: Aminoimidazole ribotide => 4-Amino-2-methyl-5-(phosphooxymethyl)pyrimidine. Aminoimidazole ribotide + S-Adenosyl-L-methionine <=> 4-Amino-2-methyl-5-(phosphooxymethyl)pyrimidine + 5'-Deoxyadenosine + L-Methionine + Formate + CO (R03472, EC 4.1.99.17). Catalysed by phosphomethylpyrimidine synthase: GM3708_2343.
Step 7: 4-Amino-2-methyl-5-(phosphooxymethyl)pyrimidine => 4-Amino-5-hydroxymethyl-2-methylpyrimidine diphosphate. ATP + 4-Amino-2-methyl-5-(phosphooxymethyl)pyrimidine <=> ADP + 4-Amino-5-hydroxymethyl-2-methylpyrimidine diphosphate (R04509, EC 2.7.4.7). Catalysed by hydroxymethylpyrimidine/phosphomethylpyrimidine kinase: GM3708_236.
Step 8: 4-Amino-5-hydroxymethyl-2-methylpyrimidine diphosphate + 2-(2-Carboxy-4-methylthiazol-5-yl)ethyl phosphate => Thiamin monophosphate. 4-Amino-5-hydroxymethyl-2-methylpyrimidine diphosphate + 2-(2-Carboxy-4-methylthiazol-5-yl)ethyl phosphate <=> Thiamin monophosphate + Diphosphate + CO2 (R10712, EC 2.5.1.3). Catalysed by thiamine-phosphate pyrophosphorylase: GM3708_2177.
Step 9: Thiamin monophosphate => Thiamin diphosphate. ATP + Thiamin monophosphate <=> ADP + Thiamin diphosphate (R00617, EC 2.7.4.16). Catalysed by thiamine-monophosphate kinase: GM3708_851.

[Pantothenate biosynthesis, valine/L-aspartate => pantothenate (module M00119, partly present)]
Step 1: L-Valine <=> 3-Methyl-2-oxobutanoic acid. L-Valine + 2-Oxoglutarate <=> 3-Methyl-2-oxobutanoic acid + L-Glutamate (R01214, EC 2.6.1.42). Catalysed by branched-chain amino acid aminotransferase: GM3708_397.
Step 2: 3-Methyl-2-oxobutanoic acid => 2-Dehydropantoate. 5,10-Methylenetetrahydrofolate + 3-Methyl-2-oxobutanoic acid + H2O <=> Tetrahydrofolate + 2-Dehydropantoate (R01226, EC 2.1.2.11). Catalysed by 3-methyl-2-oxobutanoate hydroxymethyltransferase: GM3708_3414.
Step 3: 2-Dehydropantoate => (R)-Pantoate. Reaction R02472. No gene is listed for this step.
Step 4: New starting compound: L-Aspartate => beta-Alanine. L-Aspartate <=> beta-Alanine + CO2 (R00489, EC 4.1.1.11). Catalysed by aspartate 1-decarboxylase: GM3708_3049.
Step 5: (R)-Pantoate + beta-Alanine => Pantothenate. ATP + (R)-Pantoate + beta-Alanine <=> AMP + Diphosphate + Pantothenate (R02473, EC 6.3.2.1). Catalysed by pantoate ligase / CMP/dCMP kinase: GM3708_80.

[C1-unit interconversion, prokaryotes (module M00140, partly present)]
Step 1: Tetrahydrofolate => 5,10-Methylenetetrahydrofolate. 5,10-Methylenetetrahydrofolate + Glycine + H2O <=> Tetrahydrofolate + L-Serine (R00945, EC 2.1.2.1). Catalysed by glycine hydroxymethyltransferase: GM3708_3107.
Step 2: 5,10-Methylenetetrahydrofolate <=> 5,10-Methenyltetrahydrofolate. 5,10-Methylenetetrahydrofolate + NADP+ <=> 5,10-Methenyltetrahydrofolate + NADPH (R01220, EC 1.5.1.5). Catalysed by methylenetetrahydrofolate dehydrogenase (NADP+) / methenyltetrahydrofolate cyclohydrolase: GM3708_3395.
Step 3: 5,10-Methenyltetrahydrofolate <=> 10-Formyltetrahydrofolate. 5,10-Methenyltetrahydrofolate + H2O <=> 10-Formyltetrahydrofolate + H+ (R01655, EC 3.5.4.9). Catalysed by methylenetetrahydrofolate dehydrogenase (NADP+) / methenyltetrahydrofolate cyclohydrolase: GM3708_3395.
Step 4: 10-Formyltetrahydrofolate => Tetrahydrofolate. Reaction R00943. No gene is listed for this step.

[Further reactions]
- Chorismate <=> 4-Hydroxybenzoate. 4-Hydroxybenzoate + Pyruvate <=> Chorismate (R01302, EC 4.1.3.40). Catalysed by chorismate lyase: GM3708_1645.
- 4-Hydroxybenzoate + all-trans-Polyprenyl diphosphate => 4-Hydroxy-3-polyprenylbenzoate. all-trans-Polyprenyl diphosphate + 4-Hydroxybenzoate <=> 4-Hydroxy-3-polyprenylbenzoate + Diphosphate (R05000, EC 2.5.1.39). Catalysed by 4-hydroxybenzoate polyprenyltransferase: GM3708_1590.
- Coproporphyrin III => Fe-coproporphyrin III. Fe-coproporphyrin III + 2 H+ <=> Coproporphyrin III + Fe2+ (R11329, EC 4.99.1.9). Catalysed by protoporphyrin/coproporphyrin ferrochelatase: GM3708_178, GM3708_1895.
- 3-Methoxy-4-hydroxy-5-polyprenylbenzoate => 2-Polyprenyl-6-methoxyphenol. 3-Methoxy-4-hydroxy-5-polyprenylbenzoate <=> 2-Polyprenyl-6-methoxyphenol + CO2 (R08772, EC 4.1.1.130). Catalysed by 4-hydroxy-3-methoxy-5-polyprenylbenzoate decarboxylase: GM3708_1050.
- D-Fructose 6-phosphate => D-Mannose 6-phosphate. D-Mannose 6-phosphate <=> D-Fructose 6-phosphate (R00772, EC 5.3.1.8). Catalysed by mannose-6-phosphate isomerase: GM3708_1777, GM3708_3221.
- D-Mannose 1-phosphate => GDP-mannose. GTP + D-Mannose 1-phosphate <=> Diphosphate + GDP-mannose (R00885, EC 2.7.7.13). Catalysed by mannose-1-phosphate guanylyltransferase: GM3708_3157.
- 7,8-Dihydroneopterin => 6-(Hydroxymethyl)-7,8-dihydropterin. 7,8-Dihydroneopterin <=> Glycolaldehyde + 6-(Hydroxymethyl)-7,8-dihydropterin (R03504, EC 4.1.2.25). Catalysed by 7,8-dihydroneopterin aldolase/epimerase/oxygenase: GM3708_3000.
- 6-(Hydroxymethyl)-7,8-dihydropterin => Dihydropteroate. 6-(Hydroxymethyl)-7,8-dihydropterin + 4-Aminobenzoate <=> Dihydropteroate + H2O (R03066, EC 2.5.1.15). Catalysed by dihydropteroate synthase: GM3708_3459.
- 6-Hydroxymethyl-7,8-dihydropterin diphosphate => Dihydropteroate. 6-Hydroxymethyl-7,8-dihydropterin diphosphate + 4-Aminobenzoate <=> Diphosphate + Dihydropteroate (R03067, EC 2.5.1.15). Catalysed by dihydropteroate synthase: GM3708_3459.
- Dihydropteroate => Dihydrofolate. ATP + Dihydropteroate + L-Glutamate <=> ADP + Orthophosphate + Dihydrofolate (R02237, EC 6.3.2.12, 6.3.2.17). Catalysed by dihydrofolate synthase / folylpolyglutamate synthase: GM3708_194.
- UDP-glucose => UDP-glucuronate. UDP-glucose + H2O + 2 NAD+ <=> UDP-glucuronate + 2 NADH + 2 H+ (R00286, EC 1.1.1.22). Catalysed by UDPglucose 6-dehydrogenase: GM3708_917.
- 3-Amino-2-oxopropyl phosphate => Pyridoxine phosphate. 3-Amino-2-oxopropyl phosphate + 1-Deoxy-D-xylulose 5-phosphate <=> Pyridoxine phosphate + Orthophosphate + 2 H2O (R05838, EC 2.6.99.2). Catalysed by pyridoxine 5-phosphate synthase: GM3708_2411.
- Pyridoxine phosphate => Pyridoxal phosphate. Pyridoxine phosphate + Oxygen <=> Hydrogen peroxide + Pyridoxal phosphate (R00278, EC 1.4.3.5). Catalysed by pyridoxamine 5'-phosphate oxidase: GM3708_3188, GM3708_870.
- 5-Amino-6-(1-D-ribitylamino)uracil => 5-Amino-5-(4-hydroxybenzyl)-6-(D-ribitylimino)-5,6-dihydrouracil. 5-Amino-6-(1-D-ribitylamino)uracil + L-Tyrosine + S-Adenosyl-L-methionine <=> 5-Amino-5-(4-hydroxybenzyl)-6-(D-ribitylimino)-5,6-dihydrouracil + Iminoglycine + L-Methionine + 5'-Deoxyadenosine (R12161, EC 2.5.1.147). Catalysed by 5-amino-6-(D-ribitylamino)uracil---L-tyrosine 4-hydroxyphenyl transferase: GM3708_16.
- 5-Amino-5-(4-hydroxybenzyl)-6-(D-ribitylimino)-5,6-dihydrouracil => 7,8-Didemethyl-8-hydroxy-5-deazariboflavin. 5-Amino-5-(4-hydroxybenzyl)-6-(D-ribitylimino)-5,6-dihydrouracil + S-Adenosyl-L-methionine <=> 7,8-Didemethyl-8-hydroxy-5-deazariboflavin + Ammonia + L-Methionine + 5'-Deoxyadenosine (R12162, EC 4.3.1.32). Catalysed by 7,8-didemethyl-8-hydroxy-5-deazariboflavin synthase: GM3708_2402.
- 7,8-Diaminononanoate => Dethiobiotin. ATP + 7,8-Diaminononanoate + CO2 <=> ADP + Orthophosphate + Dethiobiotin (R03182, EC 6.3.3.3). Catalysed by dethiobiotin synthetase: GM3708_1692.
- (2R)-O-Phospho-3-sulfolactate => (2R)-3-Sulfolactate. (2R)-O-Phospho-3-sulfolactate + H2O <=> (2R)-3-Sulfolactate + Orthophosphate (R05789, EC 3.1.3.71). Catalysed by 2-phosphosulfolactate phosphatase: GM3708_3144.
- 3-Aminopropanal => beta-Alanine. 3-Aminopropanal + NAD+ + H2O <=> beta-Alanine + NADH + H+ (R00904, EC 1.2.1.3). Catalysed by aldehyde dehydrogenase (NAD+): GM3708_166.
- gamma-L-Glutamyl-L-cysteine => Glutathione. ATP + gamma-L-Glutamyl-L-cysteine + Glycine <=> ADP + Orthophosphate + Glutathione (R00497, EC 6.3.2.3). Catalysed by glutathione synthase: GM3708_525.
- 2-Methyl-6-solanyl-1,4-benzoquinol => Plastoquinol-9. S-Adenosyl-L-methionine + 2-Methyl-6-solanyl-1,4-benzoquinol <=> S-Adenosyl-L-homocysteine + Plastoquinol-9 (R10709, EC 2.1.1.295). Catalysed by MPBQ/MSBQ methyltransferase: GM3708_3417, GM3708_802.
- Chorismate => 4-Amino-4-deoxychorismate. Chorismate + L-Glutamine <=> 4-Amino-4-deoxychorismate + L-Glutamate (R01716, EC 2.6.1.85). Catalysed by para-aminobenzoate synthetase: GM3708_944.
- 4-Amino-4-deoxychorismate => 4-Aminobenzoate. 4-Amino-4-deoxychorismate <=> 4-Aminobenzoate + Pyruvate (R05553, EC 4.1.3.38). Catalysed by 4-amino-4-deoxychorismate lyase: GM3708_1061.
- 2-Methyl-6-phytylquinol => 2,3-Dimethyl-5-phytylquinol. 2-Methyl-6-phytylquinol + S-Adenosyl-L-methionine <=> 2,3-Dimethyl-5-phytylquinol + S-Adenosyl-L-homocysteine (R07501, EC 2.1.1.295). Catalysed by MPBQ/MSBQ methyltransferase: GM3708_3417, GM3708_802.
- Heme => Heme O. Heme + H2O + trans,trans-Farnesyl diphosphate <=> Heme O + Diphosphate (R07411, EC 2.5.1.141). Catalysed by heme o synthase: GM3708_860.
- Heme O => Heme A. Heme O + H2O + 2 Acceptor <=> Heme A + 2 Reduced acceptor (R07412, EC 1.17.99.9). Catalysed by heme a synthase: GM3708_861.
- GTP => 7,8-Dihydroneopterin 3'-triphosphate. GTP + H2O <=> 7,8-Dihydroneopterin 3'-triphosphate + Formate (R00424, EC 3.5.4.16). Catalysed by GTP cyclohydrolase IA: GM3708_2957, GM3708_3189.
- 7,8-Dihydroneopterin 3'-triphosphate => 6-Pyruvoyltetrahydropterin. 7,8-Dihydroneopterin 3'-triphosphate <=> 6-Pyruvoyltetrahydropterin + Triphosphate (R04286, EC 4.2.3.12). Catalysed by 6-pyruvoyltetrahydropterin/6-carboxytetrahydropterin synthase: GM3708_267.
- 4-Methyl-5-(2-phosphooxyethyl)thiazole + 4-Amino-5-hydroxymethyl-2-methylpyrimidine diphosphate => Thiamin monophosphate. 4-Amino-5-hydroxymethyl-2-methylpyrimidine diphosphate + 4-Methyl-5-(2-phosphooxyethyl)thiazole <=> Diphosphate + Thiamin monophosphate (R03223, EC 2.5.1.3). Catalysed by thiamine-phosphate pyrophosphorylase: GM3708_2177.
- NAD+ => NADP+. ATP + NAD+ <=> ADP + NADP+ (R00104, EC 2.7.1.23). Catalysed by NAD+ kinase: GM3708_1514, GM3708_2610.
- Tetrahydrofolate <=> THF-L-glutamate. ATP + Tetrahydrofolate + L-Glutamate <=> ADP + Orthophosphate + THF-L-glutamate (R00942, EC 6.3.2.17). Catalysed by dihydrofolate synthase / folylpolyglutamate synthase: GM3708_194.
- UDP-glucuronate <=> UDP-D-galacturonate (R01385, EC 5.1.3.6). Catalysed by UDP-glucuronate 4-epimerase: GM3708_833.
- 4-Amino-5-hydroxymethyl-2-methylpyrimidine => 4-Amino-2-methyl-5-(phosphooxymethyl)pyrimidine. ATP + 4-Amino-5-hydroxymethyl-2-methylpyrimidine <=> ADP + 4-Amino-2-methyl-5-(phosphooxymethyl)pyrimidine (R03471, EC 2.7.1.49). Catalysed by hydroxymethylpyrimidine/phosphomethylpyrimidine kinase: GM3708_236.
- Enzyme N6-(dihydrolipoyl)lysine <=> Enzyme N6-(lipoyl)lysine. Enzyme N6-(dihydrolipoyl)lysine + NAD+ <=> Enzyme N6-(lipoyl)lysine + NADH + H+ (R07618, EC 1.8.1.4). Catalysed by dihydrolipoyl dehydrogenase: GM3708_3063.
- L-Methionine => S-Adenosyl-L-methionine. Orthophosphate + Diphosphate + S-Adenosyl-L-methionine <=> ATP + L-Methionine + H2O (R00177, EC 2.5.1.6). Catalysed by S-adenosylmethionine synthetase: GM3708_2272.
- Cob(I)alamin => Cobamide coenzyme. ATP + Cob(I)alamin <=> Triphosphate + Cobamide coenzyme (R01492, EC 2.5.1.17). Catalysed by cob(I)alamin adenosyltransferase: GM3708_2400.
- L-Cysteine => [Enzyme]-S-sulfanylcysteine. [Enzyme]-cysteine + L-Cysteine <=> [Enzyme]-S-sulfanylcysteine + L-Alanine (R07460, EC 2.8.1.7). Catalysed by cysteine desulfurase: GM3708_1205, GM3708_1815.
- Octanoic acid => [Lipoyl-carrier protein E2]-N6-octanoyl-L-lysine. ATP + Octanoic acid + Lipoyl-carrier protein E2 <=> [Lipoyl-carrier protein E2]-N6-octanoyl-L-lysine + AMP + Diphosphate (R12429, EC 6.3.1.20). Catalysed by lipoate---protein ligase: GM3708_2690.
- THF-polyglutamate <=> THF-polyglutamate. ATP + THF-polyglutamate(n) + L-Glutamate <=> ADP + Orthophosphate + THF-polyglutamate(n+1) (R04241, EC 6.3.2.17). Catalysed by dihydrofolate synthase / folylpolyglutamate synthase: GM3708_194.

[Other genes on the map]
- GM3708_3495: 2-amino-4-hydroxy-6-hydroxymethyldihydropteridine pyrophosphokinase [K00950; EC 2.7.6.3]

[Modules complete in this genome]
- Adenine ribonucleotide biosynthesis, IMP => ADP,ATP (M00049)
- Pyrimidine ribonucleotide biosynthesis, UMP => UDP/UTP,CDP/CTP (M00052)
- NAD biosynthesis, aspartate => quinolinate => NAD (M00115)
- Coenzyme A biosynthesis, pantothenate => CoA (M00120)
- Heme biosynthesis, plants and bacteria, glutamate => heme (M00121)
- Lipoic acid biosynthesis, plants and bacteria, octanoyl-ACP => dihydrolipoyl-E2/H (M00881)
- Molybdenum cofactor biosynthesis, GTP => molybdenum cofactor (M00880)
- Biotin biosynthesis, BioU pathway, pimeloyl-ACP/CoA => biotin (M00950)
